EhellemATCC50504 (maureencarey/paradigm): Cysteine Metabolism
Organism: an organism or community that the file does not name
5 reactions and 6 genes.
The model file names no subsystems; reactions are grouped by the subsystem or pathway that their identifiers have in BiGG, VMH, KEGG or MetaCyc, so a group may be only a fragment of its pathway.

- Cys Gly + H2O -> L-Cysteine + Glycine in the cytosol. Alanyl aminopeptidase (cys-gly) (EC 3.4.13.18, 3.4.11.23, 3.4.13.-, 3.4.11.1, 3.4.11.2), encoded by EHEL_011360-t26_1-p1 or EHEL_101810-t26_1-p1.
- ATP + GTP + H2O + Sulfate -> Adenosine 5'-phosphosulfate + GDP + Phosphate + Diphosphate in the cytosol. Sulfate adenyltransferase (EC 2.7.7.4), encoded by EHEL_041030-t26_1-p1 or EHEL_090050-t26_1-p1.
- Adenosine 5'-phosphosulfate + ATP -> ADP + H+ + 3'-Phosphoadenylyl sulfate in the cytosol. Adenylyl-sulfate kinase (EC 2.7.1.25), encoded by EHEL_041030-t26_1-p1.
- Glutaredoxin (reduced) + 3'-Phosphoadenylyl sulfate -> Glutaredoxin (oxidized) + 2 H+ + Adenosine 3',5'-bisphosphate + Sulfite in the cytosol. Phosphoadenylyl-sulfate reductase (glutaredoxin) (EC 1.8.4.8), encoded by EHEL_051510-t26_1-p1.
- 5 H+ + 3 NADPH + Sulfite -> 3 H2O + Hydrogen sulfide + 3 NADP+ in the cytosol. Sulfite reductase (NADPH2) (EC 1.8.1.2), encoded by EHEL_050270-t26_1-p1.

Genes: EHEL_011360-t26_1-p1, EHEL_101810-t26_1-p1, EHEL_041030-t26_1-p1, EHEL_090050-t26_1-p1, EHEL_051510-t26_1-p1, EHEL_050270-t26_1-p1